# Biosynthesis of secondary metabolites - Streptomyces okerensis (part 1 of 2)
KEGG pathway soke01110
Organism: Streptomyces okerensis (Prokaryotes > Bacteria > Actinomycetota > Streptomyces)
The steps and any description are KEGG's general ones. This genome's genes are matched to them by orthology.
Only part of this genome's gene assignments is listed here.
Class: Pathway map

## Valine/isoleucine biosynthesis, pyruvate => valine / 2-oxobutanoate => isoleucine (module M00019, complete in this genome)
(1) Pyruvate <=> (S)-2-Acetolactate. (S)-2-Acetolactate + CO2 <=> 2 Pyruvate (R00226, EC 2.2.1.6). Catalysed by acetolactate synthase I/II/III large subunit: ACE1N8_12810; acetolactate synthase I/III small subunit: ilvN (ACE1N8_25340).
(2) (S)-2-Acetolactate <=> 3-Hydroxy-3-methyl-2-oxobutanoic acid (R05071, EC 1.1.1.86). Catalysed by ketol-acid reductoisomerase: ilvC (ACE1N8_25345).
(3) 3-Hydroxy-3-methyl-2-oxobutanoic acid <=> (R)-2,3-Dihydroxy-3-methylbutanoate. (R)-2,3-Dihydroxy-3-methylbutanoate + NADP+ <=> 3-Hydroxy-3-methyl-2-oxobutanoic acid + NADPH + H+ (R04440, EC 1.1.1.86). Catalysed by ketol-acid reductoisomerase: ilvC.
Alternative to steps 2-3: (S)-2-Acetolactate => (R)-2,3-Dihydroxy-3-methylbutanoate. (R)-2,3-Dihydroxy-3-methylbutanoate + NADP+ <=> (S)-2-Acetolactate + NADPH + H+ (R04439, EC 1.1.1.86). Catalysed by ketol-acid reductoisomerase: ilvC.
(4) (R)-2,3-Dihydroxy-3-methylbutanoate <=> 3-Methyl-2-oxobutanoic acid. (R)-2,3-Dihydroxy-3-methylbutanoate <=> 3-Methyl-2-oxobutanoic acid + H2O (R04441, EC 4.2.1.9). Catalysed by dihydroxy-acid dehydratase: ilvD (ACE1N8_19595).
(5) 3-Methyl-2-oxobutanoic acid <=> L-Valine. L-Valine + 2-Oxoglutarate <=> 3-Methyl-2-oxobutanoic acid + L-Glutamate (R01214, EC 2.6.1.42). Catalysed by branched-chain amino acid aminotransferase: ACE1N8_06180.
(6) New starting compound: 2-Oxobutanoate <=> (S)-2-Aceto-2-hydroxybutanoate. Pyruvate + 2-Oxobutanoate <=> (S)-2-Aceto-2-hydroxybutanoate + CO2 (R08648, EC 2.2.1.6). Catalysed by acetolactate synthase I/II/III large subunit: ACE1N8_12810; acetolactate synthase I/III small subunit: ilvN.
(7) (S)-2-Aceto-2-hydroxybutanoate <=> (R)-3-Hydroxy-3-methyl-2-oxopentanoate (R05069, EC 1.1.1.86). Catalysed by ketol-acid reductoisomerase: ilvC.
(8) (R)-3-Hydroxy-3-methyl-2-oxopentanoate <=> (R)-2,3-Dihydroxy-3-methylpentanoate. (R)-2,3-Dihydroxy-3-methylpentanoate + NADP+ <=> (R)-3-Hydroxy-3-methyl-2-oxopentanoate + NADPH + H+ (R05068, EC 1.1.1.86). Catalysed by ketol-acid reductoisomerase: ilvC.
(9) (R)-2,3-Dihydroxy-3-methylpentanoate <=> (S)-3-Methyl-2-oxopentanoic acid. (R)-2,3-Dihydroxy-3-methylpentanoate <=> (S)-3-Methyl-2-oxopentanoic acid + H2O (R05070, EC 4.2.1.9). Catalysed by dihydroxy-acid dehydratase: ilvD.
(10) (S)-3-Methyl-2-oxopentanoic acid <=> L-Isoleucine. L-Isoleucine + 2-Oxoglutarate <=> (S)-3-Methyl-2-oxopentanoic acid + L-Glutamate (R02199, EC 2.6.1.42). Catalysed by branched-chain amino acid aminotransferase: ACE1N8_06180.

## Histidine biosynthesis, PRPP => histidine (module M00026, complete in this genome)
(1) 5-Phospho-alpha-D-ribose 1-diphosphate <=> 1-(5-Phospho-D-ribosyl)-ATP. 1-(5-Phospho-D-ribosyl)-ATP + Diphosphate <=> ATP + 5-Phospho-alpha-D-ribose 1-diphosphate (R01071, EC 2.4.2.17). Catalysed by ATP phosphoribosyltransferase: hisG (ACE1N8_05690).
(2) 1-(5-Phospho-D-ribosyl)-ATP <=> Phosphoribosyl-AMP. Reaction R04035.
(3) Phosphoribosyl-AMP <=> 5-(5-Phospho-D-ribosylaminoformimino)-1-(5-phosphoribosyl)-imidazole-4-carboxamide. Phosphoribosyl-AMP + H2O <=> 5-(5-Phospho-D-ribosylaminoformimino)-1-(5-phosphoribosyl)-imidazole-4-carboxamide (R04037, EC 3.5.4.19). Catalysed by phosphoribosyl-AMP cyclohydrolase: hisI (ACE1N8_08875).
(4) 5-(5-Phospho-D-ribosylaminoformimino)-1-(5-phosphoribosyl)-imidazole-4-carboxamide <=> N-(5'-Phospho-D-1'-ribulosylformimino)-5-amino-1-(5''-phospho-D-ribosyl)-4-imidazolecarboxamide. Reaction R04640.
(5) N-(5'-Phospho-D-1'-ribulosylformimino)-5-amino-1-(5''-phospho-D-ribosyl)-4-imidazolecarboxamide <=> D-erythro-1-(Imidazol-4-yl)glycerol 3-phosphate. N-(5'-Phospho-D-1'-ribulosylformimino)-5-amino-1-(5''-phospho-D-ribosyl)-4-imidazolecarboxamide + L-Glutamine <=> D-erythro-1-(Imidazol-4-yl)glycerol 3-phosphate + 1-(5'-Phosphoribosyl)-5-amino-4-imidazolecarboxamide + L-Glutamate (R04558, EC 4.3.2.10). Catalysed by imidazole glycerol-phosphate synthase subunit HisF: hisF (ACE1N8_08890); imidazole glycerol-phosphate synthase subunit HisH: hisH (ACE1N8_08905).
(6) D-erythro-1-(Imidazol-4-yl)glycerol 3-phosphate <=> 3-(Imidazol-4-yl)-2-oxopropyl phosphate. Reaction R03457.
(7) 3-(Imidazol-4-yl)-2-oxopropyl phosphate <=> L-Histidinol phosphate. Reaction R03243.
(8) L-Histidinol phosphate <=> L-Histidinol. L-Histidinol phosphate + H2O <=> L-Histidinol + Orthophosphate (R03013, EC 3.1.3.15). Catalysed by histidinol-phosphatase: hisN (ACE1N8_23485).
(9) L-Histidinol <=> L-Histidinal. L-Histidinol + NAD+ <=> L-Histidinal + NADH + H+ (R03012, EC 1.1.1.23). Catalysed by histidinol dehydrogenase: hisD (ACE1N8_08925).
(10) L-Histidinal <=> L-Histidine. L-Histidinal + H2O + NAD+ <=> L-Histidine + NADH + H+ (R01163, EC 1.1.1.23). Catalysed by histidinol dehydrogenase: hisD.

## C5 isoprenoid biosynthesis, non-mevalonate pathway (module M00096, complete in this genome)
(1) D-Glyceraldehyde 3-phosphate + Pyruvate <=> 1-Deoxy-D-xylulose 5-phosphate. Pyruvate + D-Glyceraldehyde 3-phosphate <=> 1-Deoxy-D-xylulose 5-phosphate + CO2 (R05636, EC 2.2.1.7). Catalysed by 1-deoxy-D-xylulose-5-phosphate synthase: dxs (ACE1N8_28310), dxs (ACE1N8_31325).
(2) 1-Deoxy-D-xylulose 5-phosphate <=> 2-C-Methyl-D-erythritol 4-phosphate. 2-C-Methyl-D-erythritol 4-phosphate + NADP+ <=> 1-Deoxy-D-xylulose 5-phosphate + NADPH + H+ (R05688, EC 1.1.1.267). Catalysed by 1-deoxy-D-xylulose-5-phosphate reductoisomerase: dxr (ACE1N8_26220).
(3) 2-C-Methyl-D-erythritol 4-phosphate <=> 4-(Cytidine 5'-diphospho)-2-C-methyl-D-erythritol. Reaction R05633.
(4) 4-(Cytidine 5'-diphospho)-2-C-methyl-D-erythritol <=> 2-Phospho-4-(cytidine 5'-diphospho)-2-C-methyl-D-erythritol. Reaction R05634.
(5) 2-Phospho-4-(cytidine 5'-diphospho)-2-C-methyl-D-erythritol <=> 2-C-Methyl-D-erythritol 2,4-cyclodiphosphate. 2-Phospho-4-(cytidine 5'-diphospho)-2-C-methyl-D-erythritol <=> 2-C-Methyl-D-erythritol 2,4-cyclodiphosphate + CMP (R05637, EC 4.6.1.12). Catalysed by 2-C-methyl-D-erythritol 2,4-cyclodiphosphate synthase: ispF (ACE1N8_15975).
(6) 2-C-Methyl-D-erythritol 2,4-cyclodiphosphate <=> 1-Hydroxy-2-methyl-2-butenyl 4-diphosphate. 2-C-Methyl-D-erythritol 2,4-cyclodiphosphate + 2 Reduced ferredoxin <=> 1-Hydroxy-2-methyl-2-butenyl 4-diphosphate + H2O + 2 Oxidized ferredoxin (R08689, EC 1.17.7.1). Catalysed by (E)-4-hydroxy-3-methylbut-2-enyl-diphosphate synthase: ispG (ACE1N8_26230), ispG (ACE1N8_31320). Alternatively: 1-Hydroxy-2-methyl-2-butenyl 4-diphosphate + H2O + Oxidized flavodoxin <=> 2-C-Methyl-D-erythritol 2,4-cyclodiphosphate + Reduced flavodoxin (R10859, EC 1.17.7.3). Catalysed by (E)-4-hydroxy-3-methylbut-2-enyl-diphosphate synthase: ispG.
(7) 1-Hydroxy-2-methyl-2-butenyl 4-diphosphate <=> Isopentenyl diphosphate. Reaction R05884.
(8) Isopentenyl diphosphate <=> Dimethylallyl diphosphate (R01123, EC 5.3.3.2). Catalysed by isopentenyl-diphosphate Delta-isomerase: idi (ACE1N8_31235).

## Ornithine-ammonia cycle (module M00978, complete in this genome)
(1) Ammonia <=> L-Glutamine. Reaction R00253.
(2) L-Glutamine <=> Carbamoyl phosphate. 2 ATP + L-Glutamine + HCO3- + H2O <=> 2 ADP + Orthophosphate + L-Glutamate + Carbamoyl phosphate (R00575, EC 6.3.5.5). Catalysed by carbamoyl-phosphate synthase large subunit: carB (ACE1N8_05865); carbamoyl-phosphate synthase small subunit: carA (ACE1N8_05870).
(3) Carbamoyl phosphate <=> L-Citrulline. Carbamoyl phosphate + L-Ornithine <=> Orthophosphate + L-Citrulline (R01398, EC 2.1.3.3). Catalysed by ornithine carbamoyltransferase: argF (ACE1N8_27825).
(4) L-Citrulline <=> N-(L-Arginino)succinate. Reaction R01954.
(5) N-(L-Arginino)succinate <=> L-Arginine. N-(L-Arginino)succinate <=> Fumarate + L-Arginine (R01086, EC 4.3.2.1). Catalysed by argininosuccinate lyase: argH (ACE1N8_06330).
(6) L-Arginine <=> CO2 + Ammonia. L-Arginine + 2 H2O <=> L-Ornithine + CO2 + 2 Ammonia (R13308, EC 3.5.3.27). Catalysed by arginine dihydrolase: ddaH (ACE1N8_04830).

## Leucine biosynthesis, 2-oxoisovalerate => 2-oxoisocaproate (module M00432, complete in this genome)
(1) 3-Methyl-2-oxobutanoic acid + Acetyl-CoA <=> alpha-Isopropylmalate. alpha-Isopropylmalate + CoA <=> Acetyl-CoA + 3-Methyl-2-oxobutanoic acid + H2O (R01213, EC 2.3.3.13). Catalysed by 2-isopropylmalate synthase: leuA (ACE1N8_11580), cimA (ACE1N8_25400).
(2) alpha-Isopropylmalate <=> (2R,3S)-3-Isopropylmalate. alpha-Isopropylmalate <=> 2-Isopropylmaleate + H2O (R03968, EC 4.2.1.33). Catalysed by 3-isopropylmalate/(R)-2-methylmalate dehydratase large subunit: leuC (ACE1N8_25525); 3-isopropylmalate/(R)-2-methylmalate dehydratase small subunit: leuD (ACE1N8_25530). Then: (2R,3S)-3-Isopropylmalate <=> 2-Isopropylmaleate + H2O (R04001, EC 4.2.1.33). Catalysed by 3-isopropylmalate/(R)-2-methylmalate dehydratase large subunit: leuC; 3-isopropylmalate/(R)-2-methylmalate dehydratase small subunit: leuD.
(3) (2R,3S)-3-Isopropylmalate => 4-Methyl-2-oxopentanoate. Reaction R04426 then R01652.

## Cysteine biosynthesis, serine => cysteine (module M00021, complete in this genome)
(1) L-Serine <=> O-Acetyl-L-serine. L-Serine + Acetyl-CoA <=> O-Acetyl-L-serine + CoA (R00586, EC 2.3.1.30). Catalysed by serine O-acetyltransferase: epsC (ACE1N8_02220).
(2) O-Acetyl-L-serine + Hydrogen sulfide <=> L-Cysteine. O-Acetyl-L-serine + Hydrogen sulfide <=> L-Cysteine + Acetate (R00897, EC 2.5.1.47). Catalysed by cysteine synthase: ACE1N8_04150.

## Lysine biosynthesis, DAP aminotransferase pathway, aspartate => lysine (module M00527, partly present)
(1) L-Aspartate <=> 4-Phospho-L-aspartate. ATP + L-Aspartate <=> ADP + 4-Phospho-L-aspartate (R00480, EC 2.7.2.4). Catalysed by aspartate kinase: ACE1N8_18700.
(2) 4-Phospho-L-aspartate <=> L-Aspartate 4-semialdehyde. L-Aspartate 4-semialdehyde + Orthophosphate + NADP+ <=> 4-Phospho-L-aspartate + NADPH + H+ (R02291, EC 1.2.1.11). Catalysed by aspartate-semialdehyde dehydrogenase: ACE1N8_18705.
(3) L-Aspartate 4-semialdehyde <=> (2S,4S)-4-Hydroxy-2,3,4,5-tetrahydrodipicolinate. L-Aspartate 4-semialdehyde + Pyruvate <=> (2S,4S)-4-Hydroxy-2,3,4,5-tetrahydrodipicolinate + H2O (R10147, EC 4.3.3.7). Catalysed by 4-hydroxy-tetrahydrodipicolinate synthase: ACE1N8_29900.
(4) (2S,4S)-4-Hydroxy-2,3,4,5-tetrahydrodipicolinate <=> 2,3,4,5-Tetrahydrodipicolinate. 2,3,4,5-Tetrahydrodipicolinate + NAD+ + H2O <=> (2S,4S)-4-Hydroxy-2,3,4,5-tetrahydrodipicolinate + NADH + H+ (R04198, EC 1.17.1.8). Catalysed by 4-hydroxy-tetrahydrodipicolinate reductase: dapB (ACE1N8_26350). Alternatively: 2,3,4,5-Tetrahydrodipicolinate + NADP+ + H2O <=> (2S,4S)-4-Hydroxy-2,3,4,5-tetrahydrodipicolinate + NADPH + H+ (R04199, EC 1.17.1.8). Catalysed by 4-hydroxy-tetrahydrodipicolinate reductase: dapB.
(5) 2,3,4,5-Tetrahydrodipicolinate <=> LL-2,6-Diaminoheptanedioate. Reaction R07613.
(6) LL-2,6-Diaminoheptanedioate <=> meso-2,6-Diaminoheptanedioate (R02735, EC 5.1.1.7). Catalysed by diaminopimelate epimerase: dapF (ACE1N8_26620).
(7) meso-2,6-Diaminoheptanedioate <=> L-Lysine. Reaction R00451.

## Shikimate pathway, phosphoenolpyruvate + erythrose-4P => chorismate (module M00022, partly present)
(1) Phosphoenolpyruvate + D-Erythrose 4-phosphate <=> 2-Dehydro-3-deoxy-D-arabino-heptonate 7-phosphate. Phosphoenolpyruvate + D-Erythrose 4-phosphate + H2O <=> 2-Dehydro-3-deoxy-D-arabino-heptonate 7-phosphate + Orthophosphate (R01826, EC 2.5.1.54). Catalysed by 3-deoxy-7-phosphoheptulonate synthase: ACE1N8_24000.
(2) 2-Dehydro-3-deoxy-D-arabino-heptonate 7-phosphate <=> 3-Dehydroquinate. 2-Dehydro-3-deoxy-D-arabino-heptonate 7-phosphate <=> 3-Dehydroquinate + Orthophosphate (R03083, EC 4.2.3.4). Catalysed by shikimate kinase / 3-dehydroquinate synthase: aroB (ACE1N8_05920).
(3) 3-Dehydroquinate <=> 3-Dehydroshikimate. 3-Dehydroquinate <=> 3-Dehydroshikimate + H2O (R03084, EC 4.2.1.10). Catalysed by 3-dehydroquinate dehydratase II: aroQ (ACE1N8_08420).
(4) 3-Dehydroshikimate <=> Shikimate. Reaction R02413.
(5) Shikimate <=> Shikimate 3-phosphate. ATP + Shikimate <=> ADP + Shikimate 3-phosphate (R02412, EC 2.7.1.71). Catalysed by shikimate kinase / 3-dehydroquinate synthase: aroB.
(6) Shikimate 3-phosphate <=> 5-O-(1-Carboxyvinyl)-3-phosphoshikimate. Phosphoenolpyruvate + Shikimate 3-phosphate <=> Orthophosphate + 5-O-(1-Carboxyvinyl)-3-phosphoshikimate (R03460, EC 2.5.1.19). Catalysed by 3-phosphoshikimate 1-carboxyvinyltransferase: aroA (ACE1N8_23505).
(7) 5-O-(1-Carboxyvinyl)-3-phosphoshikimate <=> Chorismate. 5-O-(1-Carboxyvinyl)-3-phosphoshikimate <=> Chorismate + Orthophosphate (R01714, EC 4.2.3.5). Catalysed by chorismate synthase: aroC (ACE1N8_05925).

## Trehalose biosynthesis, D-glucose-1P => trehalose (module M00565, partly present)
(1) D-Glucose 1-phosphate <=> ADP-glucose. ATP + D-Glucose 1-phosphate <=> Diphosphate + ADP-glucose (R00948, EC 2.7.7.27). Catalysed by glucose-1-phosphate adenylyltransferase: glgC (ACE1N8_32685).
(2) ADP-glucose <=> Amylose. Reaction R02421.
(3) Amylose <=> Starch (R02110, EC 2.4.1.18). Catalysed by 1,4-alpha-glucan branching enzyme: glgB (ACE1N8_03160), glgB (ACE1N8_24890).
(4) Starch <=> Maltodextrin. Starch + n H2O <=> (n+1) Maltodextrin (R11261, EC 3.2.1.68). Catalysed by isoamylase: glgX (ACE1N8_03130), glgX (ACE1N8_24975), glgX (ACE1N8_28770).
(5) Maltodextrin <=> 1-alpha-D-[(1->4)-alpha-D-Glucosyl](n-1)-alpha-D-glucopyranoside (R01824, EC 5.4.99.15). Catalysed by (1->4)-alpha-D-glucan 1-alpha-D-glucosylmutase: treY (ACE1N8_28765).
(6) 1-alpha-D-[(1->4)-alpha-D-Glucosyl](n-1)-alpha-D-glucopyranoside <=> alpha,alpha-Trehalose. 1-alpha-D-[(1->4)-alpha-D-Glucosyl](n-1)-alpha-D-glucopyranoside + H2O <=> alpha,alpha-Trehalose + Maltodextrin (R11256, EC 3.2.1.141). Catalysed by maltooligosyltrehalose trehalohydrolase: treZ (ACE1N8_28740).

## Siroheme biosynthesis, glutamyl-tRNA => siroheme (module M00846, partly present)
(1) L-Glutamyl-tRNA(Glu) <=> (S)-4-Amino-5-oxopentanoate. Reaction R04109.
(2) (S)-4-Amino-5-oxopentanoate <=> 5-Aminolevulinate. Reaction R02272.
(3) 5-Aminolevulinate <=> Porphobilinogen. 2 5-Aminolevulinate <=> Porphobilinogen + 2 H2O (R00036, EC 4.2.1.24). Catalysed by porphobilinogen synthase: hemB (ACE1N8_19760).
(4) Porphobilinogen <=> Hydroxymethylbilane. 4 Porphobilinogen + H2O <=> Hydroxymethylbilane + 4 Ammonia (R00084, EC 2.5.1.61). Catalysed by hydroxymethylbilane synthase: hemC (ACE1N8_03105), hemC (ACE1N8_19725).
(5) Hydroxymethylbilane <=> Uroporphyrinogen III. Reaction R03165.
(6) Uroporphyrinogen III <=> Precorrin 2. 2 S-Adenosyl-L-methionine + Uroporphyrinogen III <=> 2 S-Adenosyl-L-homocysteine + Precorrin 2 (R03194, EC 2.1.1.107). Catalysed by uroporphyrin-III C-methyltransferase / precorrin-2 dehydrogenase / sirohydrochlorin ferrochelatase: cobA (ACE1N8_06245).
(7) Precorrin 2 <=> Sirohydrochlorin. Precorrin 2 + NAD+ <=> Sirohydrochlorin + NADH + H+ (R03947, EC 1.3.1.76). Catalysed by uroporphyrin-III C-methyltransferase / precorrin-2 dehydrogenase / sirohydrochlorin ferrochelatase: cobA.
(8) Sirohydrochlorin <=> Siroheme. Siroheme + 2 H+ <=> Fe2+ + Sirohydrochlorin (R02864, EC 4.99.1.4). Catalysed by uroporphyrin-III C-methyltransferase / precorrin-2 dehydrogenase / sirohydrochlorin ferrochelatase: cobA.

## Pantothenate biosynthesis, valine/L-aspartate => pantothenate (module M00119, partly present)
(1) L-Valine <=> 3-Methyl-2-oxobutanoic acid. Reaction R01214 (ACE1N8_06180), as in step 5 of module M00019.
(2) 3-Methyl-2-oxobutanoic acid <=> 2-Dehydropantoate. 5,10-Methylenetetrahydrofolate + 3-Methyl-2-oxobutanoic acid + H2O <=> Tetrahydrofolate + 2-Dehydropantoate (R01226, EC 2.1.2.11). Catalysed by 3-methyl-2-oxobutanoate hydroxymethyltransferase: panB (ACE1N8_09905).
(3) 2-Dehydropantoate <=> (R)-Pantoate. Reaction R02472.
(4) New starting compound: L-Aspartate <=> beta-Alanine. L-Aspartate <=> beta-Alanine + CO2 (R00489, EC 4.1.1.11). Catalysed by aspartate 1-decarboxylase: panD (ACE1N8_32585).
(5) (R)-Pantoate + beta-Alanine <=> Pantothenate. ATP + (R)-Pantoate + beta-Alanine <=> AMP + Diphosphate + Pantothenate (R02473, EC 6.3.2.1). Catalysed by pantoate--beta-alanine ligase: panC (ACE1N8_19440).

## Threonine biosynthesis, aspartate => homoserine => threonine (module M00018, partly present)
(1) L-Aspartate <=> 4-Phospho-L-aspartate. Reaction R00480 (ACE1N8_18700), as in step 1 of module M00527.
(2) 4-Phospho-L-aspartate <=> L-Aspartate 4-semialdehyde. Reaction R02291 (ACE1N8_18705), as in step 2 of module M00527.
(3) L-Aspartate 4-semialdehyde <=> L-Homoserine. Reaction R01773 or R01775.
(4) L-Homoserine <=> O-Phospho-L-homoserine. ATP + L-Homoserine <=> ADP + O-Phospho-L-homoserine (R01771, EC 2.7.1.39). Catalysed by homoserine kinase: thrB (ACE1N8_24500).
(5) O-Phospho-L-homoserine <=> L-Threonine. O-Phospho-L-homoserine + H2O <=> L-Threonine + Orthophosphate (R01466, EC 4.2.3.1). Catalysed by threonine synthase: thrC (ACE1N8_15825), thrC (ACE1N8_24495).

## Ergothioneine biosynthesis, bacteria, histidine => ergothioneine (module M01062, partly present)
(1) L-Glutamate + L-Cysteine => gamma-L-Glutamyl-L-cysteine. ATP + L-Glutamate + L-Cysteine <=> ADP + Orthophosphate + gamma-L-Glutamyl-L-cysteine (R00894, EC 6.3.2.2). Catalysed by glutamate---cysteine ligase: egtA (ACE1N8_32875).
(2) New starting compound: L-Histidine => Hercynine. L-Histidine + 3 S-Adenosyl-L-methionine + H+ <=> Hercynine + 3 S-Adenosyl-L-homocysteine (R01169, EC 2.1.1.44). Catalysed by L-histidine Nalpha-methyltransferase: egtD (ACE1N8_32860).
(3) gamma-L-Glutamyl-L-cysteine + Hercynine => gamma-L-Glutamyl-S-(hercyn-2-yl)-L-cysteine S-oxide. Hercynine + gamma-L-Glutamyl-L-cysteine + Oxygen <=> gamma-L-Glutamyl-S-(hercyn-2-yl)-L-cysteine S-oxide + H2O (R11013, EC 1.14.99.50). Catalysed by gamma-glutamyl hercynylcysteine S-oxide synthase: egtB (ACE1N8_32870).
(4) gamma-L-Glutamyl-S-(hercyn-2-yl)-L-cysteine S-oxide => S-(Hercyn-2-yl)-L-cysteine S-oxide. gamma-L-Glutamyl-S-(hercyn-2-yl)-L-cysteine S-oxide + H2O <=> S-(Hercyn-2-yl)-L-cysteine S-oxide + L-Glutamate (R11021, EC 3.5.1.118). Catalysed by gamma-glutamyl hercynylcysteine S-oxide hydrolase: egtC (ACE1N8_32865).
(5) S-(Hercyn-2-yl)-L-cysteine S-oxide => Ergothioneine. Reaction R11023.

## Phenylalanine biosynthesis, chorismate => phenylpyruvate => phenylalanine (module M00024, partly present)
(1) Chorismate <=> Prephenate (R01715, EC 5.4.99.5). Catalysed by chorismate mutase: ACE1N8_08745; chorismate mutase: ACE1N8_21490; chorismate mutase: aroH (ACE1N8_07290), aroH (ACE1N8_24005).
(2) Prephenate <=> Phenylpyruvate. Prephenate <=> Phenylpyruvate + H2O + CO2 (R01373, EC 4.2.1.51). Catalysed by prephenate dehydratase: pheA (ACE1N8_17160), pheA (ACE1N8_23995).
(3) Phenylpyruvate <=> L-Phenylalanine. Reaction R00694.

## Further reactions
15-cis-Phytoene <=> all-trans-Phytofluene. 15-cis-Phytoene + Acceptor <=> all-trans-Phytofluene + Reduced acceptor (R09692, EC 1.3.99.28, 1.3.99.29, 1.3.99.31). Catalysed by phytoene desaturase: crtI (ACE1N8_29610).
all-trans-Phytofluene <=> all-trans-zeta-Carotene. all-trans-Phytofluene + Acceptor <=> all-trans-zeta-Carotene + Reduced acceptor (R04787, EC 1.3.99.28, 1.3.99.29, 1.3.99.31). Catalysed by phytoene desaturase: crtI.
all-trans-zeta-Carotene <=> all-trans-Neurosporene. all-trans-zeta-Carotene + Reduced acceptor + Oxygen <=> all-trans-Neurosporene + 2 H2O + Acceptor (R04798, EC 1.3.99.26, 1.3.99.28, 1.3.99.31). Catalysed by phytoene desaturase: crtI.
all-trans-Neurosporene <=> Lycopene. all-trans-Neurosporene + Reduced acceptor + Oxygen <=> Lycopene + Acceptor + 2 H2O (R04800, EC 1.3.99.26, 1.3.99.31). Catalysed by phytoene desaturase: crtI.
Acetyl-CoA <=> Acetoacetyl-CoA. 2 Acetyl-CoA <=> CoA + Acetoacetyl-CoA (R00238, EC 2.3.1.9). Catalysed by acetyl-CoA C-acetyltransferase: ACE1N8_20125.
L-Glutamate <=> L-Glutamyl-tRNA(Glu). tRNA(Glu) + L-Glutamate + ATP <=> L-Glutamyl-tRNA(Glu) + Diphosphate + AMP (R05578, EC 6.1.1.17). Catalysed by glutamyl-tRNA synthetase: gltX (ACE1N8_25485).
Uroporphyrinogen III <=> Coproporphyrinogen III. Uroporphyrinogen III <=> Coproporphyrinogen III + 4 CO2 (R03197, EC 4.1.1.37). Catalysed by uroporphyrinogen decarboxylase: hemE (ACE1N8_28415).
Glycine <=> Ammonia. Glycine + Tetrahydrofolate + NAD+ <=> 5,10-Methylenetetrahydrofolate + Ammonia + CO2 + NADH + H+ (R01221, EC 1.4.1.27). Catalysed by glycine cleavage system P protein (glycine dehydrogenase): gcvP (ACE1N8_05370); dihydrolipoyl dehydrogenase: lpdA (ACE1N8_09585); glycine cleavage system T protein (aminomethyltransferase): gcvT (ACE1N8_25140); glycine cleavage system H protein: gcvH (ACE1N8_25135).
GTP <=> 2,5-Diamino-6-(5-phospho-D-ribosylamino)pyrimidin-4(3H)-one. GTP + 4 H2O <=> Formate + 2,5-Diamino-6-(5-phospho-D-ribosylamino)pyrimidin-4(3H)-one + 2 Orthophosphate (R00425, EC 3.5.4.25). Catalysed by GTP cyclohydrolase II: ribA (ACE1N8_30840); 3,4-dihydroxy 2-butanone 4-phosphate synthase / GTP cyclohydrolase II: ACE1N8_05705.
D-Ribulose 5-phosphate <=> L-3,4-Dihydroxybutan-2-one 4-phosphate. D-Ribulose 5-phosphate <=> L-3,4-Dihydroxybutan-2-one 4-phosphate + Formate (R07281, EC 4.1.99.12). Catalysed by 3,4-dihydroxy 2-butanone 4-phosphate synthase / GTP cyclohydrolase II: ACE1N8_05705.
5-Amino-6-(1-D-ribitylamino)uracil + L-3,4-Dihydroxybutan-2-one 4-phosphate <=> 6,7-Dimethyl-8-(D-ribityl)lumazine. 5-Amino-6-(1-D-ribitylamino)uracil + L-3,4-Dihydroxybutan-2-one 4-phosphate <=> 6,7-Dimethyl-8-(D-ribityl)lumazine + 2 H2O + Orthophosphate (R04457, EC 2.5.1.78). Catalysed by 6,7-dimethyl-8-ribityllumazine synthase: ribH (ACE1N8_05700).
Demethylmenaquinol <=> Menaquinol. Demethylmenaquinol + S-Adenosyl-L-methionine <=> Menaquinol + S-Adenosyl-L-homocysteine (R09736, EC 2.1.1.163). Catalysed by demethylmenaquinone methyltransferase / 2-methoxy-6-polyprenyl-1,4-benzoquinol methylase: ACE1N8_20340.
4-Hydroxybenzoate + all-trans-Polyprenyl diphosphate <=> 4-Hydroxy-3-polyprenylbenzoate. all-trans-Polyprenyl diphosphate + 4-Hydroxybenzoate <=> 4-Hydroxy-3-polyprenylbenzoate + Diphosphate (R05000, EC 2.5.1.39). Catalysed by 4-hydroxybenzoate polyprenyltransferase: mqnP (ACE1N8_20050).
2-Methoxy-6-all-trans-polyprenyl-1,4-benzoquinol <=> 5-Methoxy-2-methyl-3-(all-trans-polyprenyl)benzene-1,4-diol. S-Adenosyl-L-methionine + 2-Methoxy-6-all-trans-polyprenyl-1,4-benzoquinol <=> S-Adenosyl-L-homocysteine + 5-Methoxy-2-methyl-3-(all-trans-polyprenyl)benzene-1,4-diol (R09737, EC 2.1.1.201). Catalysed by demethylmenaquinone methyltransferase / 2-methoxy-6-polyprenyl-1,4-benzoquinol methylase: ACE1N8_20340.
Indoleglycerol phosphate <=> Indole. Indoleglycerol phosphate <=> Indole + D-Glyceraldehyde 3-phosphate (R02340, EC 4.2.1.20). Catalysed by tryptophan synthase alpha chain: trpA (ACE1N8_08835); tryptophan synthase beta chain: trpB (ACE1N8_08840).
L-Methionine <=> S-Adenosyl-L-methionine. Orthophosphate + Diphosphate + S-Adenosyl-L-methionine <=> ATP + L-Methionine + H2O (R00177, EC 2.5.1.6). Catalysed by S-adenosylmethionine synthetase: metK (ACE1N8_05830), metK (ACE1N8_11255).
Citrate <=> cis-Aconitate. Citrate <=> cis-Aconitate + H2O (R01325, EC 4.2.1.3). Catalysed by aconitate hydratase A / 2-methylisocitrate dehydratase: acnA (ACE1N8_28250).
cis-Aconitate <=> Isocitrate. Isocitrate <=> cis-Aconitate + H2O (R01900, EC 4.2.1.3). Catalysed by aconitate hydratase A / 2-methylisocitrate dehydratase: acnA.
(S)-Malate <=> Glyoxylate. (S)-Malate + CoA <=> Acetyl-CoA + H2O + Glyoxylate (R00472, EC 2.3.3.9). Catalysed by malate synthase: aceB (ACE1N8_29470).
3-(1-Carboxyvinyloxy)anthranilate <=> 3,4-Dihydro-2-methylene-3-oxo-2H-1,4-benzoxazine-5-carboxylate (R11362). Catalysed by benzoxazolinate moiety biosynthesis protein SgcD5: ACE1N8_10715.
